One subsystem of A3R06 (sirno/niche_expansion_data), a genome-scale metabolic model of an organism or community that the file does not name: 3 reactions and 4 genes.
The model file names no subsystems; reactions are grouped by the subsystem or pathway that their identifiers have in BiGG, VMH, KEGG or MetaCyc, so a group may be only a fragment of its pathway.

1. Alcohol dehydrogenase  glycerol  NADP, EC 1.1.1.72
   D-Glyceraldehyde + H+ + NADPH => Glycerol + NADP+  (cytosol)
   Genes: SEED_fig_6666666_289160_peg_2756

2. Dihydroxyacetone kinase, EC 2.7.1.29
   ATP + Dihydroxyacetone => ADP + Dihydroxyacetone phosphate + H+  (cytosol)
   Genes: SEED_fig_6666666_289160_peg_2305

3. D-Glyceraldehyde dehydrogenase, EC 1.2.1.3
   D-Glyceraldehyde + H2O + NAD+ => (R)-Glycerate + 2 H+ + NADH  (cytosol)
   Genes: SEED_fig_6666666_289160_peg_3167 or SEED_fig_6666666_289160_peg_679

Genes: SEED_fig_6666666_289160_peg_2756, SEED_fig_6666666_289160_peg_2305, SEED_fig_6666666_289160_peg_3167, SEED_fig_6666666_289160_peg_679

Subsystem: Glycerolipid metabolism